Porphyrin and chlorophyll metabolism in an organism or community that the file does not name
Subsystem of bin5.fa_assembly.RAST.mdl (vicru93/Community-scale-metabolic-modelling-in-AD), a genome-scale metabolic model of an organism or community that the file does not name. It holds 20 reactions and 10 genes.
The model file names no subsystems; reactions are grouped by the subsystem or pathway that their identifiers have in BiGG, VMH, KEGG or MetaCyc, so a group may be only a fragment of its pathway.

1. ATP:cob(I)yrinic acid-a,c-diamide Cobeta-adenosyltransferase (rxn03535_c0), EC 2.5.1.17
   ATP + H+ + Cob(I)yrinate diamide → Triphosphate + Adenosyl cobyrinate diamide  (cytosol)
   Genes: (bin5.fa_assembly.RAST.CDS.669 and bin5.fa_assembly.RAST.CDS.669_mRNA) or (bin5.fa_assembly.RAST.CDS.1231_mRNA and bin5.fa_assembly.RAST.CDS.1231)
   Rhea 11531; KEGG R05220; MetaNetX MNXR109401, MNXR134526

2. [c0] (rxn42230_c0), EC 2.5.1.17
   2 ATP + Reduced-Flavoproteins + 2 Cbi(II) ⇌ 3 H+ + 2 Triphosphate + 2 Adenosyl cobinamide + Oxidized-Flavoproteins  (cytosol)
   Genes: (bin5.fa_assembly.RAST.CDS.669 and bin5.fa_assembly.RAST.CDS.669_mRNA) or (bin5.fa_assembly.RAST.CDS.1231_mRNA and bin5.fa_assembly.RAST.CDS.1231)
   Rhea 14726; MetaNetX MNXR96465

3. ATP:cob(I)alamin Co-beta-adenosyltransferase (rxn01084_c0), EC 2.5.1.17
   ATP + Cbl ⇌ Calomide + Triphosphate  (cytosol)
   Genes: (bin5.fa_assembly.RAST.CDS.669 and bin5.fa_assembly.RAST.CDS.669_mRNA) or (bin5.fa_assembly.RAST.CDS.1231_mRNA and bin5.fa_assembly.RAST.CDS.1231)
   Rhea 28674; KEGG R01492; MetaNetX MNXR141889, MNXR126347

4. Adenosyl cobinamide kinase (rxn03536_c0), EC 2.7.1.156
   ATP + Adenosyl cobinamide → Adenosyl cobinamide phosphate + ADP + H+  (cytosol)
   Rhea 15772, 15770; KEGG R05221; MetaNetX MNXR95465

5. Adenosyl cobinamide phosphate guanyltransferase (rxn03537_c0), EC 2.7.7.62
   GTP + Adenosyl cobinamide phosphate → Adenosylcobinamide-GDP + PPi + H+  (cytosol)
   Rhea 22715; KEGG R05222; MetaNetX MNXR95216

6. Adenosylcobalamin 5'-phosphate synthase (rxn03538_c0), EC 2.7.8.26
   alpha-Ribazole + Adenosylcobinamide-GDP → H+ + GMP + Calomide  (cytosol)
   Rhea 16052; KEGG R05223; MetaNetX MNXR125857

7. (S)-4-Amino-5-oxopentanoate 4,5-aminomutase (rxn01629_c0), EC 5.4.3.8
   5-Aminolevulinate ⇌ L-Glutamate1-semialdehyde  (cytosol)
   Genes: bin5.fa_assembly.RAST.CDS.457 and bin5.fa_assembly.RAST.CDS.457_mRNA
   Rhea 14266, 14268; KEGG R02272; MetaNetX MNXR99850

8. cob(I)alamin:NAD+ oxidoreductase (rxn00074_c0), EC 1.16.1.4
   NAD + H+ + 2 Cbl ⇌ NADH + 2 Vitamin B12r  (cytosol)
   Genes: bin5.fa_assembly.RAST.CDS.1748
   Rhea 17484; KEGG R00099; MetaNetX MNXR134195, MNXR106387

9. ATP:cobinamide Cobeta-adenosyltransferase (rxn05029_c0), EC 2.5.1.17
   ATP + H+ + Cobinamide → Triphosphate + Adenosyl cobinamide  (cytosol)
   Genes: (bin5.fa_assembly.RAST.CDS.669 and bin5.fa_assembly.RAST.CDS.669_mRNA) or (bin5.fa_assembly.RAST.CDS.1231_mRNA and bin5.fa_assembly.RAST.CDS.1231)
   Rhea 14728; KEGG R07268; MetaNetX MNXR134792, MNXR110951

10. 5-aminolevulinate hydro-lyase (adding 5-aminolevulinate and cyclizing; porphobilinogen-forming) (rxn00029_c0), EC 4.2.1.24
   2 5-Aminolevulinate → 2 H2O + H+ + Porphobilinogen  (cytosol)
   Rhea 24067; KEGG R00036; MetaNetX MNXR103095

11. porphobilinogen:(4-[2-carboxyethyl]-3-[carboxymethyl]pyrrol-2-yl)methyltransferase (hydrolysing) (rxn00060_c0), EC 4.3.1.8, 2.5.1.61
   4 Porphobilinogen + H2O → Hydroxymethylbilane + 4 NH3  (cytosol)
   Rhea 13186, 13188; KEGG R00084; MetaNetX MNXR100658

12. Hydroxymethylbilane hydro-lyase(cyclizing) (rxn02264_c0), EC 4.2.1.75
   Hydroxymethylbilane → UroporphyrinogenIII + H2O  (cytosol)
   Rhea 18968; KEGG R03165; MetaNetX MNXR105139

13. S-Adenosyl-L-methionine:uroporphyrin-III C-methyltransferase (rxn02287_c0), EC 2.1.1.107
   2 S-Adenosyl-L-methionine + UroporphyrinogenIII → 2 S-Adenosyl-homocysteine + H+ + Precorrin 2  (cytosol)
   Rhea 19090, 32462; KEGG R03194; MetaNetX MNXR105137

14. Uroporphyrinogen-III carboxy-lyase (rxn02288_c0), EC 4.1.1.37
   4 H+ + UroporphyrinogenIII → 4 CO2 + CoproporphyrinogenIII  (cytosol)
   Rhea 19866, 19868; KEGG R03197; MetaNetX MNXR105140

15. coproporphyrinogen-III:S-adenosyl-L-methionine oxidoreductase(decarboxylating) (rxn04704_c0), EC 1.3.99.22, 1.3.98.3
   CoproporphyrinogenIII + 2 S-Adenosyl-L-methionine → 2 CO2 + 2 L-Methionine + ProtoporphyrinogenIX + 2 5'-Deoxyadenosine  (cytosol)
   Rhea 15426, 15428; KEGG R06895; MetaNetX MNXR96881

16. Nicotinate-nucleotide:dimethylbenzimidazole phospho-D-ribosyltransferase (rxn02897_c0), EC 2.4.2.21
   Nicotinate ribonucleotide + Dimethylbenzimidazole → H+ + Niacin + alpha-Ribazole 5'-phosphate  (cytosol)
   Rhea 11199, 11197; KEGG R04148; MetaNetX MNXR139254, MNXR101979

17. alpha-ribazole 5-phosphate phosphatase (rxn03150_c0), EC 3.1.3.73
   alpha-Ribazole 5'-phosphate + H2O → alpha-Ribazole + Phosphate  (cytosol)
   Rhea 30370, 24459; KEGG R04594; MetaNetX MNXR104116

18. protoheme ferro-lyase (protoporphyrin-forming) (rxn00224_c0), EC 4.99.1.1
   Protoporphyrin + Fe2+ → Heme + 2 H+  (cytosol)
   Rhea 22586, 22587; KEGG R00310; MetaNetX MNXR99471, MNXR138966

19. protoheme IX farnesyltransferase (rxn05120_c0), EC 2.5.1.-
   H2O + Heme + Farnesyldiphosphate → PPi + H+ + hemeO  (cytosol)
   Genes: bin5.fa_assembly.RAST.CDS.965
   Rhea 28071, 28073; KEGG R07411; MetaNetX MNXR142130, MNXR139535

20. rxn05121 (rxn05121_c0)
   hemeO ⇌ hemeA  (cytosol)
   Genes: bin5.fa_assembly.RAST.CDS.1573_mRNA and bin5.fa_assembly.RAST.CDS.1573
   KEGG R07412; MetaNetX MNXR100591